pyrimidine deoxyribonucleotides de novo biosynthesis I in an organism or community that the file does not name
Subsystem of IAI1 (PaulineGHG/aucomana), a genome-scale metabolic model of an organism or community that the file does not name. It holds 9 reactions and 14 genes.

- H2O + CTP → H+ + phosphate + CDP in the cytosol. CTP diphosphohydrolase, encoded by ECIAI1_3087.
- CDP + a reduced thioredoxin → dCDP + an oxidized thioredoxin + H2O in the cytosol. ribonucleoside diphosphate reductase 1, encoded by (ECIAI1_2772) or (ECIAI1_2313) or (ECIAI1_2312) or (ECIAI1_2771) or (ECIAI1_2893).
- dCDP + ATP → dCTP + ADP in the cytosol. multifunctional nucleoside diphosphate kinase and apyrimidinic endonuclease and 3'-phosphodiesterase, encoded by ECIAI1_2570.
- UDP + a reduced thioredoxin → dUDP + an oxidized thioredoxin + H2O in the cytosol. ribonucleoside diphosphate reductase 1, encoded by (ECIAI1_2312) or (ECIAI1_2772) or (ECIAI1_2313) or (ECIAI1_2771) or (ECIAI1_2893).
- dUDP + ATP → dUTP + ADP in the cytosol. multifunctional nucleoside diphosphate kinase and apyrimidinic endonuclease and 3'-phosphodiesterase, encoded by ECIAI1_2570.
- dUTP + H2O → H+ + dUMP + diphosphate in the cytosol. deoxyuridinetriphosphatase, encoded by ECIAI1_3811.
- a 5,10-methylenetetrahydrofolate + dUMP → dTMP + a 7,8-dihydrofolate in the cytosol. thymidylate synthetase, encoded by (ECIAI1_4041) or (ECIAI1_2935).
- ATP + dTMP → ADP + dTDP in the cytosol. thymidylate kinase, encoded by (ECIAI1_1132) or (ECIAI1_1133) or (ECIAI1_1115) or (ECIAI1_1079).
- dTDP + ATP → dTTP + ADP in the cytosol. multifunctional nucleoside diphosphate kinase and apyrimidinic endonuclease and 3'-phosphodiesterase, encoded by ECIAI1_2570.